One subsystem of AGORA2 Escherichia coli KTE13, a genome-scale metabolic model of Escherichia coli KTE13, version 2.01: 1161 reactions (part 1 of 6).

reaction | equation | compartment | EC | gene rule | PMID
1,5-Diaminopentane diffusion extracellular to periplasm | 1,5-Diaminopentane [extracellular space] <=> 1,5-Diaminopentane [periplasm] | several | - | - | -
Lysine/Cadaverine antiporter, periplasmatic | 1,5-Diaminopentane [cytosol] + H+ [periplasm] + L-lysine [periplasm] <=> 1,5-Diaminopentane [periplasm] + H+ [cytosol] + L-lysine [cytosol] | several | - | - | -
L-lysine reversible transport via proton symport, periplasmatic | H+ [periplasm] + L-lysine [periplasm] <=> H+ [cytosol] + L-lysine [cytosol] | several | - | - | -
L-lysine transport out via proton antiport (cytoplasm to extracellular), periplasmatic | H+ [periplasm] + L-lysine [cytosol] => H+ [cytosol] + L-lysine [periplasm] | several | - | - | -
L-lysine diffusion extracellular to periplasm | L-lysine [extracellular space] <=> L-lysine [periplasm] | several | - | - | -
1,5-Diaminopentane (cadaverine) export, periplasmatic | 1,5-Diaminopentane [cytosol] => 1,5-Diaminopentane [periplasm] | several | - | - | -
1-hydroxy S-ibuprofen-glucuronide diffusion extracellular to periplasm | 1-hydroxy S-ibuprofen-glucuronide [extracellular space] <=> 1-hydroxy S-ibuprofen-glucuronide [periplasm] | several | - | - | -
Glucuronate transport in via proton symport (in),1-hydroxy S-ibuprofen-glucuronide, periplasmatic | 1-hydroxy S-ibuprofen-glucuronide [periplasm] + H+ [periplasm] => 1-hydroxy S-ibuprofen-glucuronide [cytosol] + H+ [cytosol] | several | - | - | -
beta-glucuronidase reaction product export,1-hydroxy S-ibuprofen, periplasmatic | 1-hydroxy S-ibuprofen [cytosol] => 1-hydroxy S-ibuprofen [periplasm] | several | - | - | -
1-hydroxy S-ibuprofen diffusion extracellular to periplasm | 1-hydroxy S-ibuprofen [extracellular space] <=> 1-hydroxy S-ibuprofen [periplasm] | several | - | - | -
1-OH-midazolam-glucuronide diffusion extracellular to periplasm | 1-OH-midazolam-glucuronide [extracellular space] <=> 1-OH-midazolam-glucuronide [periplasm] | several | - | - | -
Glucuronate transport in via proton symport 1-OH-midazolam-glucuronide, periplasmatic | 1-OH-midazolam-glucuronide [periplasm] + H+ [periplasm] => 1-OH-midazolam-glucuronide [cytosol] + H+ [cytosol] | several | - | - | -
beta-glucuronidase reaction product export 1-OH-midazolam, periplasmatic | 1-OH-midazolam [cytosol] => 1-OH-midazolam [periplasm] | several | - | - | -
1-OH-midazolam diffusion extracellular to periplasm | 1-OH-midazolam [extracellular space] <=> 1-OH-midazolam [periplasm] | several | - | - | -
2-Dehydro-3-deoxy-D-gluconate diffusion extracellular to periplasm | 2-Dehydro-3-deoxy-D-gluconate [extracellular space] <=> 2-Dehydro-3-deoxy-D-gluconate [periplasm] | several | - | - | -
2-dehydro-3-deoxy-D-gluconate transport via proton symport, reversible, periplasmatic | 2-Dehydro-3-deoxy-D-gluconate [periplasm] + H+ [periplasm] <=> 2-Dehydro-3-deoxy-D-gluconate [cytosol] + H+ [cytosol] | several | - | - | -
2-Demethylmenaquinone 8 diffusion extracellular to periplasm | 2-Demethylmenaquinone 8 [extracellular space] <=> 2-Demethylmenaquinone 8 [periplasm] | several | - | - | -
2-Demethylmenaquinone 8 uptake via ABC transporter, periplasmatic | 2-Demethylmenaquinone 8 [periplasm] + ATP [cytosol] + H2O [cytosol] => 2-Demethylmenaquinone 8 [cytosol] + ADP [cytosol] + H+ [cytosol] + phosphate [cytosol] | several | - | - | -
2-hydroxy-atorvastatin-acyl-glucuronide diffusion extracellular to periplasm | 2-hydroxy-atorvastatin-acyl-glucuronide [extracellular space] <=> 2-hydroxy-atorvastatin-acyl-glucuronide [periplasm] | several | - | - | -
Glucuronate transport in via proton symport 2-hydroxy-atorvastatin-acyl-glucuronide, periplasmatic | 2-hydroxy-atorvastatin-acyl-glucuronide [periplasm] + H+ [periplasm] => 2-hydroxy-atorvastatin-acyl-glucuronide [cytosol] + H+ [cytosol] | several | - | - | -
beta-glucuronidase reaction product export 2-hydroxy-atorvastatin-acid / ortho-hydroxy-atorvastatin acid, periplasmatic | 2-hydroxy-atorvastatin-acid / ortho-hydroxy-atorvastatin acid [cytosol] => 2-hydroxy-atorvastatin-acid / ortho-hydroxy-atorvastatin acid [periplasm] | several | - | - | -
2-hydroxy-atorvastatin-acid / ortho-hydroxy-atorvastatin acid diffusion extracellular to periplasm | 2-hydroxy-atorvastatin-acid / ortho-hydroxy-atorvastatin acid [extracellular space] <=> 2-hydroxy-atorvastatin-acid / ortho-hydroxy-atorvastatin acid [periplasm] | several | - | - | -
2-hydroxy-atorvastatin-lactone-glucuronide diffusion extracellular to periplasm | 2-hydroxy-atorvastatin-lactone-glucuronide [extracellular space] <=> 2-hydroxy-atorvastatin-lactone-glucuronide [periplasm] | several | - | - | -
Glucuronate transport in via proton symport 2-hydroxy-atorvastatin-lactone-glucuronide, periplasmatic | 2-hydroxy-atorvastatin-lactone-glucuronide [periplasm] + H+ [periplasm] => 2-hydroxy-atorvastatin-lactone-glucuronide [cytosol] + H+ [cytosol] | several | - | - | -
beta-glucuronidase reaction product export 2-hydroxy-atorvastatin-lactone / ortho-hydroxy-atorvastatin lactone, periplasmatic | 2-hydroxy-atorvastatin-lactone / ortho-hydroxy-atorvastatin lactone [cytosol] => 2-hydroxy-atorvastatin-lactone / ortho-hydroxy-atorvastatin lactone [periplasm] | several | - | - | -
2-hydroxy-atorvastatin-lactone / ortho-hydroxy-atorvastatin lactone diffusion extracellular to periplasm | 2-hydroxy-atorvastatin-lactone / ortho-hydroxy-atorvastatin lactone [extracellular space] <=> 2-hydroxy-atorvastatin-lactone / ortho-hydroxy-atorvastatin lactone [periplasm] | several | - | - | -
2-hydroxy S-ibuprofen-glucuronide diffusion extracellular to periplasm | 2-hydroxy S-ibuprofen-glucuronide [extracellular space] <=> 2-hydroxy S-ibuprofen-glucuronide [periplasm] | several | - | - | -
Glucuronate transport in via proton symport (in),2-hydroxy S-ibuprofen-glucuronide, periplasmatic | 2-hydroxy S-ibuprofen-glucuronide [periplasm] + H+ [periplasm] => 2-hydroxy S-ibuprofen-glucuronide [cytosol] + H+ [cytosol] | several | - | - | -
beta-glucuronidase reaction product export,2-hydroxy-S-ibuprofen, periplasmatic | 2-hydroxy-S-ibuprofen [cytosol] => 2-hydroxy-S-ibuprofen [periplasm] | several | - | - | -
2-hydroxy-S-ibuprofen diffusion extracellular to periplasm | 2-hydroxy-S-ibuprofen [extracellular space] <=> 2-hydroxy-S-ibuprofen [periplasm] | several | - | - | -
2-Hydroxyphenylacetate diffusion extracellular to periplasm | 2-Hydroxyphenylacetate [extracellular space] <=> 2-Hydroxyphenylacetate [periplasm] | several | - | - | -
2-Hydroxyphenylacetate transport in via proton symport reversible, periplasmatic | 2-Hydroxyphenylacetate [periplasm] + H+ [periplasm] <=> 2-Hydroxyphenylacetate [cytosol] + H+ [cytosol] | several | - | - | -
2-Oxobutanoate diffusion extracellular to periplasm | 2-Oxobutanoate [extracellular space] <=> 2-Oxobutanoate [periplasm] | several | - | - | -
2-Oxobutanoate transport via proton symport, reversible, periplasmatic | 2-Oxobutanoate [periplasm] + H+ [periplasm] <=> 2-Oxobutanoate [cytosol] + H+ [cytosol] | several | - | - | -
2-Hydroxy Carbamazepine Glucuronide diffusion extracellular to periplasm | 2-Hydroxy Carbamazepine Glucuronide [extracellular space] <=> 2-Hydroxy Carbamazepine Glucuronide [periplasm] | several | - | - | -
Glucuronate transport in via proton symport 2-Hydroxy Carbamazepine Glucuronide, periplasmatic | 2-Hydroxy Carbamazepine Glucuronide [periplasm] + H+ [periplasm] => 2-Hydroxy Carbamazepine Glucuronide [cytosol] + H+ [cytosol] | several | - | - | -
beta-glucuronidase reaction product export 2-Hydroxycarbamazepine, periplasmatic | 2-Hydroxycarbamazepine [cytosol] => 2-Hydroxycarbamazepine [periplasm] | several | - | - | -
2-Hydroxycarbamazepine diffusion extracellular to periplasm | 2-Hydroxycarbamazepine [extracellular space] <=> 2-Hydroxycarbamazepine [periplasm] | several | - | - | -
2-Hydroxymetronidazole Glucuronide diffusion extracellular to periplasm | 2-Hydroxymetronidazole Glucuronide [extracellular space] <=> 2-Hydroxymetronidazole Glucuronide [periplasm] | several | - | - | -
Glucuronate transport in via proton symport 2-Hydroxymetronidazole Glucuronide, periplasmatic | 2-Hydroxymetronidazole Glucuronide [periplasm] + H+ [periplasm] => 2-Hydroxymetronidazole Glucuronide [cytosol] + H+ [cytosol] | several | - | - | -
beta-glucuronidase reaction product export 2-Hydroxymetronidazole, periplasmatic | 2-Hydroxymetronidazole [cytosol] => 2-Hydroxymetronidazole [periplasm] | several | - | - | -
2-Hydroxymetronidazole diffusion extracellular to periplasm | 2-Hydroxymetronidazole [extracellular space] <=> 2-Hydroxymetronidazole [periplasm] | several | - | - | -
(3,4-dihydroxyphenyl)acetate diffusion extracellular to periplasm | (3,4-dihydroxyphenyl)acetate [extracellular space] <=> (3,4-dihydroxyphenyl)acetate [periplasm] | several | - | - | -
(3,4-dihydroxyphenyl)acetate transport in via proton symport reversible, periplasmatic | (3,4-dihydroxyphenyl)acetate [periplasm] + H+ [periplasm] <=> (3,4-dihydroxyphenyl)acetate [cytosol] + H+ [cytosol] | several | - | - | -
L-dopa diffusion extracellular to periplasm | L-dopa [extracellular space] <=> L-dopa [periplasm] | several | - | - | -
L-Dopa/Dopamine antiport, periplasmatic | L-dopa [periplasm] + Dopamine [cytosol] <=> L-dopa [cytosol] + Dopamine [periplasm] | several | - | - | -
Dopamine diffusion extracellular to periplasm | Dopamine [extracellular space] <=> Dopamine [periplasm] | several | - | - | -
3-hydroxy S-ibuprofen-glucuronide diffusion extracellular to periplasm | 3-hydroxy S-ibuprofen-glucuronide [extracellular space] <=> 3-hydroxy S-ibuprofen-glucuronide [periplasm] | several | - | - | -
Glucuronate transport in via proton symport (in),3-hydroxy S-ibuprofen-glucuronide, periplasmatic | 3-hydroxy S-ibuprofen-glucuronide [periplasm] + H+ [periplasm] => 3-hydroxy S-ibuprofen-glucuronide [cytosol] + H+ [cytosol] | several | - | - | -
beta-glucuronidase reaction product export,3-hydroxy S-ibuprofen, periplasmatic | 3-hydroxy S-ibuprofen [cytosol] => 3-hydroxy S-ibuprofen [periplasm] | several | - | - | -
3-hydroxy S-ibuprofen diffusion extracellular to periplasm | 3-hydroxy S-ibuprofen [extracellular space] <=> 3-hydroxy S-ibuprofen [periplasm] | several | - | - | -
3-Hydroxyphenylacetate diffusion extracellular to periplasm | 3-Hydroxyphenylacetate [extracellular space] <=> 3-Hydroxyphenylacetate [periplasm] | several | - | - | -
3-Hydroxyphenylacetate transport in via proton symport reversible, periplasmatic | 3-Hydroxyphenylacetate [periplasm] + H+ [periplasm] <=> 3-Hydroxyphenylacetate [cytosol] + H+ [cytosol] | several | - | - | -
beta-glucuronidase reaction product export 3-methoxy-acetaminophen, periplasmatic | 3-methoxy-acetaminophen [cytosol] => 3-methoxy-acetaminophen [periplasm] | several | - | - | -
3-methoxy-acetaminophen diffusion extracellular to periplasm | 3-methoxy-acetaminophen [extracellular space] <=> 3-methoxy-acetaminophen [periplasm] | several | - | - | -
3-Hydroxy Carbamazepine Glucuronide diffusion extracellular to periplasm | 3-Hydroxy Carbamazepine Glucuronide [extracellular space] <=> 3-Hydroxy Carbamazepine Glucuronide [periplasm] | several | - | - | -
Glucuronate transport in via proton symport 3-Hydroxy Carbamazepine Glucuronide, periplasmatic | 3-Hydroxy Carbamazepine Glucuronide [periplasm] + H+ [periplasm] => 3-Hydroxy Carbamazepine Glucuronide [cytosol] + H+ [cytosol] | several | - | - | -
beta-glucuronidase reaction product export 3-Hydroxycarbamazepine, periplasmatic | 3-Hydroxycarbamazepine [cytosol] => 3-Hydroxycarbamazepine [periplasm] | several | - | - | -
3-Hydroxycarbamazepine diffusion extracellular to periplasm | 3-Hydroxycarbamazepine [extracellular space] <=> 3-Hydroxycarbamazepine [periplasm] | several | - | - | -
3-Hydroxydesloratadine Glucuronide diffusion extracellular to periplasm | 3-Hydroxydesloratadine Glucuronide [extracellular space] <=> 3-Hydroxydesloratadine Glucuronide [periplasm] | several | - | - | -
Glucuronate transport in via proton symport 3-Hydroxydesloratadine Glucuronide, periplasmatic | 3-Hydroxydesloratadine Glucuronide [periplasm] + H+ [periplasm] => 3-Hydroxydesloratadine Glucuronide [cytosol] + H+ [cytosol] | several | - | - | -
beta-glucuronidase reaction product export 3-Hydroxydesloratadine, periplasmatic | 3-Hydroxydesloratadine [cytosol] => 3-Hydroxydesloratadine [periplasm] | several | - | - | -
3-Hydroxydesloratadine diffusion extracellular to periplasm | 3-Hydroxydesloratadine [extracellular space] <=> 3-Hydroxydesloratadine [periplasm] | several | - | - | -
3-Hydroxy N-Desethylamiodarone Glucuronide (3-Hydroxy_MDEA_Glc) (M15) diffusion extracellular to periplasm | 3-Hydroxy N-Desethylamiodarone Glucuronide (3-Hydroxy_MDEA_Glc) (M15) [extracellular space] <=> 3-Hydroxy N-Desethylamiodarone Glucuronide (3-Hydroxy_MDEA_Glc) (M15) [periplasm] | several | - | - | -
Glucuronate transport in via proton symport 3-Hydroxy N-Desethylamiodarone Glucuronide (3-Hydroxy_MDEA_Glc) (M15), periplasmatic | 3-Hydroxy N-Desethylamiodarone Glucuronide (3-Hydroxy_MDEA_Glc) (M15) [periplasm] + H+ [periplasm] => 3-Hydroxy N-Desethylamiodarone Glucuronide (3-Hydroxy_MDEA_Glc) (M15) [cytosol] + H+ [cytosol] | several | - | - | -
beta-glucuronidase reaction product export 3-Hydroxy N-Desethylamiodarone (3-Hydroxy_MDEA) (M8), periplasmatic | 3-Hydroxy N-Desethylamiodarone (3-Hydroxy_MDEA) (M8) [cytosol] => 3-Hydroxy N-Desethylamiodarone (3-Hydroxy_MDEA) (M8) [periplasm] | several | - | - | -
3-Hydroxy N-Desethylamiodarone (3-Hydroxy_MDEA) (M8) diffusion extracellular to periplasm | 3-Hydroxy N-Desethylamiodarone (3-Hydroxy_MDEA) (M8) [extracellular space] <=> 3-Hydroxy N-Desethylamiodarone (3-Hydroxy_MDEA) (M8) [periplasm] | several | - | - | -
3-Hydroxymorphinan O-Glucuronide diffusion extracellular to periplasm | 3-Hydroxymorphinan O-Glucuronide [extracellular space] <=> 3-Hydroxymorphinan O-Glucuronide [periplasm] | several | - | - | -
Glucuronate transport in via proton symport 3-Hydroxymorphinan O-Glucuronide, periplasmatic | 3-Hydroxymorphinan O-Glucuronide [periplasm] + H+ [periplasm] => 3-Hydroxymorphinan O-Glucuronide [cytosol] + H+ [cytosol] | several | - | - | -
beta-glucuronidase reaction product export 3-Hydroxymorphinan, periplasmatic | 3-Hydroxymorphinan [cytosol] => 3-Hydroxymorphinan [periplasm] | several | - | - | -
3-Hydroxymorphinan diffusion extracellular to periplasm | 3-Hydroxymorphinan [extracellular space] <=> 3-Hydroxymorphinan [periplasm] | several | - | - | -
4-Aminobutanoate diffusion extracellular to periplasm | 4-Aminobutanoate [extracellular space] <=> 4-Aminobutanoate [periplasm] | several | - | - | -
4-aminobutyrate reversible transport in via proton symport, irreversible, periplasmatic | 4-Aminobutanoate [periplasm] + H+ [periplasm] => 4-Aminobutanoate [cytosol] + H+ [cytosol] | several | - | - | -
4-aminobutyrate/glutamate antiport, periplasmatic | 4-Aminobutanoate [cytosol] + L-glutamate [periplasm] <=> 4-Aminobutanoate [periplasm] + L-glutamate [cytosol] | several | - | - | -
4-Aminobenzoate diffusion extracellular to periplasm | 4-Aminobenzoate [extracellular space] <=> 4-Aminobenzoate [periplasm] | several | - | - | -
4-aminobenzoic acid transport via proton symport, periplasmatic | 4-Aminobenzoate [periplasm] + H+ [periplasm] => 4-Aminobenzoate [cytosol] + H+ [cytosol] | several | - | - | -
4-Dehydroxytempol 1-O-Glucuronide diffusion extracellular to periplasm | 4-Dehydroxytempol 1-O-Glucuronide [extracellular space] <=> 4-Dehydroxytempol 1-O-Glucuronide [periplasm] | several | - | - | -
Glucuronate transport in via proton symport 4-Dehydroxytempol 1-O-Glucuronide, periplasmatic | 4-Dehydroxytempol 1-O-Glucuronide [periplasm] + H+ [periplasm] => 4-Dehydroxytempol 1-O-Glucuronide [cytosol] + H+ [cytosol] | several | - | - | -
beta-glucuronidase reaction product export 4-Dehydroxytempol, periplasmatic | 4-Dehydroxytempol [cytosol] => 4-Dehydroxytempol [periplasm] | several | - | - | -
4-Dehydroxytempol diffusion extracellular to periplasm | 4-Dehydroxytempol [extracellular space] <=> 4-Dehydroxytempol [periplasm] | several | - | - | -
4-OH-midazolam-glucuronide diffusion extracellular to periplasm | 4-OH-midazolam-glucuronide [extracellular space] <=> 4-OH-midazolam-glucuronide [periplasm] | several | - | - | -
Glucuronate transport in via proton symport 4-OH-midazolam-glucuronide, periplasmatic | 4-OH-midazolam-glucuronide [periplasm] + H+ [periplasm] => 4-OH-midazolam-glucuronide [cytosol] + H+ [cytosol] | several | - | - | -
(4-hydroxyphenyl)acetaldehyde diffusion extracellular to periplasm | (4-hydroxyphenyl)acetaldehyde [extracellular space] <=> (4-hydroxyphenyl)acetaldehyde [periplasm] | several | - | - | -
(4-hydroxyphenyl)acetaldehyde transport in via proton symport reversible, periplasmatic | (4-hydroxyphenyl)acetaldehyde [periplasm] + H+ [periplasm] <=> (4-hydroxyphenyl)acetaldehyde [cytosol] + H+ [cytosol] | several | - | - | -
beta-glucuronidase reaction product export 4-OH-midazolam, periplasmatic | 4-OH-midazolam [cytosol] => 4-OH-midazolam [periplasm] | several | - | - | -
4-OH-midazolam diffusion extracellular to periplasm | 4-OH-midazolam [extracellular space] <=> 4-OH-midazolam [periplasm] | several | - | - | -
4-Hydroxydiclofenac Glucuronide diffusion extracellular to periplasm | 4-Hydroxydiclofenac Glucuronide [extracellular space] <=> 4-Hydroxydiclofenac Glucuronide [periplasm] | several | - | - | -
Glucuronate transport in via proton symport 4-Hydroxydiclofenac Glucuronide, periplasmatic | 4-Hydroxydiclofenac Glucuronide [periplasm] + H+ [periplasm] => 4-Hydroxydiclofenac Glucuronide [cytosol] + H+ [cytosol] | several | - | - | -
beta-glucuronidase reaction product export 4-Hydroxydiclofenac, periplasmatic | 4-Hydroxydiclofenac [cytosol] => 4-Hydroxydiclofenac [periplasm] | several | - | - | -
4-Hydroxydiclofenac diffusion extracellular to periplasm | 4-Hydroxydiclofenac [extracellular space] <=> 4-Hydroxydiclofenac [periplasm] | several | - | - | -
4-Hydroxybenzyl Ketoprofen Glucuronide diffusion extracellular to periplasm | 4-Hydroxybenzyl Ketoprofen Glucuronide [extracellular space] <=> 4-Hydroxybenzyl Ketoprofen Glucuronide [periplasm] | several | - | - | -
Glucuronate transport in via proton symport 4-Hydroxybenzyl Ketoprofen Glucuronide, periplasmatic | 4-Hydroxybenzyl Ketoprofen Glucuronide [periplasm] + H+ [periplasm] => 4-Hydroxybenzyl Ketoprofen Glucuronide [cytosol] + H+ [cytosol] | several | - | - | -
beta-glucuronidase reaction product export 4-Hydroxybenzyl Ketoprofen, periplasmatic | 4-Hydroxybenzyl Ketoprofen [cytosol] => 4-Hydroxybenzyl Ketoprofen [periplasm] | several | - | - | -
4-Hydroxybenzyl Ketoprofen diffusion extracellular to periplasm | 4-Hydroxybenzyl Ketoprofen [extracellular space] <=> 4-Hydroxybenzyl Ketoprofen [periplasm] | several | - | - | -
4-Hydroxy Levamisole Glucuronide diffusion extracellular to periplasm | 4-Hydroxy Levamisole Glucuronide [extracellular space] <=> 4-Hydroxy Levamisole Glucuronide [periplasm] | several | - | - | -
Glucuronate transport in via proton symport 4-Hydroxy Levamisole Glucuronide, periplasmatic | 4-Hydroxy Levamisole Glucuronide [periplasm] + H+ [periplasm] => 4-Hydroxy Levamisole Glucuronide [cytosol] + H+ [cytosol] | several | - | - | -
beta-glucuronidase reaction product export 4-Hydroxy Levamisole (M1), periplasmatic | 4-Hydroxy Levamisole (M1) [cytosol] => 4-Hydroxy Levamisole (M1) [periplasm] | several | - | - | -
4-Hydroxy Levamisole (M1) diffusion extracellular to periplasm | 4-Hydroxy Levamisole (M1) [extracellular space] <=> 4-Hydroxy Levamisole (M1) [periplasm] | several | - | - | -
4-Hydroxymethamphetamine Glucuronide diffusion extracellular to periplasm | 4-Hydroxymethamphetamine Glucuronide [extracellular space] <=> 4-Hydroxymethamphetamine Glucuronide [periplasm] | several | - | - | -
Glucuronate transport in via proton symport 4-Hydroxymethamphetamine Glucuronide, periplasmatic | 4-Hydroxymethamphetamine Glucuronide [periplasm] + H+ [periplasm] => 4-Hydroxymethamphetamine Glucuronide [cytosol] + H+ [cytosol] | several | - | - | -
beta-glucuronidase reaction product export 4-Hydroxymethamphetamine, periplasmatic | 4-Hydroxymethamphetamine [cytosol] => 4-Hydroxymethamphetamine [periplasm] | several | - | - | -
4-Hydroxymethamphetamine diffusion extracellular to periplasm | 4-Hydroxymethamphetamine [extracellular space] <=> 4-Hydroxymethamphetamine [periplasm] | several | - | - | -
4-Hydroxypropranolol Glucuronide diffusion extracellular to periplasm | 4-Hydroxypropranolol Glucuronide [extracellular space] <=> 4-Hydroxypropranolol Glucuronide [periplasm] | several | - | - | -
Glucuronate transport in via proton symport 4-Hydroxypropranolol Glucuronide, periplasmatic | 4-Hydroxypropranolol Glucuronide [periplasm] + H+ [periplasm] => 4-Hydroxypropranolol Glucuronide [cytosol] + H+ [cytosol] | several | - | - | -
beta-glucuronidase reaction product export 4-Hydroxypropanolol, periplasmatic | 4-Hydroxypropanolol [cytosol] => 4-Hydroxypropanolol [periplasm] | several | - | - | -
4-Hydroxypropanolol diffusion extracellular to periplasm | 4-Hydroxypropanolol [extracellular space] <=> 4-Hydroxypropanolol [periplasm] | several | - | - | -
4-Hydroxy Triazolam Glucuronide diffusion extracellular to periplasm | 4-Hydroxy Triazolam Glucuronide [extracellular space] <=> 4-Hydroxy Triazolam Glucuronide [periplasm] | several | - | - | -
Glucuronate transport in via proton symport 4-Hydroxy Triazolam Glucuronide, periplasmatic | 4-Hydroxy Triazolam Glucuronide [periplasm] + H+ [periplasm] => 4-Hydroxy Triazolam Glucuronide [cytosol] + H+ [cytosol] | several | - | - | -
beta-glucuronidase reaction product export 4-Hydroxytriazolam, periplasmatic | 4-Hydroxytriazolam [cytosol] => 4-Hydroxytriazolam [periplasm] | several | - | - | -
4-Hydroxytriazolam diffusion extracellular to periplasm | 4-Hydroxytriazolam [extracellular space] <=> 4-Hydroxytriazolam [periplasm] | several | - | - | -
4-Hydroxyvoriconazole Glucuronide diffusion extracellular to periplasm | 4-Hydroxyvoriconazole Glucuronide [extracellular space] <=> 4-Hydroxyvoriconazole Glucuronide [periplasm] | several | - | - | -
Glucuronate transport in via proton symport 4-Hydroxyvoriconazole Glucuronide, periplasmatic | 4-Hydroxyvoriconazole Glucuronide [periplasm] + H+ [periplasm] => 4-Hydroxyvoriconazole Glucuronide [cytosol] + H+ [cytosol] | several | - | - | -
beta-glucuronidase reaction product export 4-Hydroxyvoriconazole, periplasmatic | 4-Hydroxyvoriconazole [cytosol] => 4-Hydroxyvoriconazole [periplasm] | several | - | - | -
4-Hydroxyvoriconazole diffusion extracellular to periplasm | 4-Hydroxyvoriconazole [extracellular space] <=> 4-Hydroxyvoriconazole [periplasm] | several | - | - | -
5-aminosalicylic acid (Mesalamine) diffusion extracellular to periplasm | 5-Aminosalicylic Acid (Mesalamine) [extracellular space] <=> 5-Aminosalicylic Acid (Mesalamine) [periplasm] | several | - | - | -
5-aminosalicylic acid permease, periplasmatic | 5-Aminosalicylic Acid (Mesalamine) [periplasm] <=> 5-Aminosalicylic Acid (Mesalamine) [cytosol] | several | - | - | -
5-Fluorouracil diffusion extracellular to periplasm | 5-Fluorouracil [extracellular space] <=> 5-Fluorouracil [periplasm] | several | - | - | -
5-Fluorouracil transport via Faciliated Diffusion, periplasmatic | 5-Fluorouracil [periplasm] <=> 5-Fluorouracil [cytosol] | several | - | - | -
5-Methyltetrahydrofolate diffusion extracellular to periplasm | 5-Methyltetrahydrofolate [extracellular space] <=> 5-Methyltetrahydrofolate [periplasm] | several | - | - | -
5-hydroxy-fluvastatin-glucuronide diffusion extracellular to periplasm | 5-hydroxy-fluvastatin-glucuronide [extracellular space] <=> 5-hydroxy-fluvastatin-glucuronide [periplasm] | several | - | - | -
Glucuronate transport in via proton symport 5-hydroxy-fluvastatin-glucuronide, periplasmatic | 5-hydroxy-fluvastatin-glucuronide [periplasm] + H+ [periplasm] => 5-hydroxy-fluvastatin-glucuronide [cytosol] + H+ [cytosol] | several | - | - | -
beta-glucuronidase reaction product export 5-hydroxy-fluvastatin, periplasmatic | 5-hydroxy-fluvastatin [cytosol] => 5-hydroxy-fluvastatin [periplasm] | several | - | - | -
5-hydroxy-fluvastatin diffusion extracellular to periplasm | 5-hydroxy-fluvastatin [extracellular space] <=> 5-hydroxy-fluvastatin [periplasm] | several | - | - | -
5-Hydroxy-Sulfapyridine-O-Glucuronide diffusion extracellular to periplasm | 5-Hydroxy-Sulfapyridine-O-Glucuronide [extracellular space] <=> 5-Hydroxy-Sulfapyridine-O-Glucuronide [periplasm] | several | - | - | -
Glucuronate transport in via proton symport 5-Hydroxy-Sulfapyridine-O-Glucuronide, periplasmatic | 5-Hydroxy-Sulfapyridine-O-Glucuronide [periplasm] + H+ [periplasm] => 5-Hydroxy-Sulfapyridine-O-Glucuronide [cytosol] + H+ [cytosol] | several | - | - | -
beta-glucuronidase reaction product export 5-Hydroxy-Sulfapyridine, periplasmatic | 5-Hydroxy-Sulfapyridine [cytosol] => 5-Hydroxy-Sulfapyridine [periplasm] | several | - | - | -
5-Hydroxy-Sulfapyridine diffusion extracellular to periplasm | 5-Hydroxy-Sulfapyridine [extracellular space] <=> 5-Hydroxy-Sulfapyridine [periplasm] | several | - | - | -
6-beta-OH-gliclazide-glucuronide diffusion extracellular to periplasm | 6-beta-OH-gliclazide-glucuronide [extracellular space] <=> 6-beta-OH-gliclazide-glucuronide [periplasm] | several | - | - | -
Glucuronate transport in via proton symport 6-beta-OH-gliclazide-glucuronide, periplasmatic | 6-beta-OH-gliclazide-glucuronide [periplasm] + H+ [periplasm] => 6-beta-OH-gliclazide-glucuronide [cytosol] + H+ [cytosol] | several | - | - | -
beta-glucuronidase reaction product export 6-beta-OH-gliclazide, periplasmatic | 6-beta-OH-gliclazide [cytosol] => 6-beta-OH-gliclazide [periplasm] | several | - | - | -
6-beta-OH-gliclazide diffusion extracellular to periplasm | 6-beta-OH-gliclazide [extracellular space] <=> 6-beta-OH-gliclazide [periplasm] | several | - | - | -
6-hydroxy-fluvastatin-glucuronide diffusion extracellular to periplasm | 6-hydroxy-fluvastatin-glucuronide [extracellular space] <=> 6-hydroxy-fluvastatin-glucuronide [periplasm] | several | - | - | -
Glucuronate transport in via proton symport 6-hydroxy-fluvastatin-glucuronide, periplasmatic | 6-hydroxy-fluvastatin-glucuronide [periplasm] + H+ [periplasm] => 6-hydroxy-fluvastatin-glucuronide [cytosol] + H+ [cytosol] | several | - | - | -
beta-glucuronidase reaction product export 6-hydroxy-fluvastatin, periplasmatic | 6-hydroxy-fluvastatin [cytosol] => 6-hydroxy-fluvastatin [periplasm] | several | - | - | -
6-hydroxy-fluvastatin diffusion extracellular to periplasm | 6-hydroxy-fluvastatin [extracellular space] <=> 6-hydroxy-fluvastatin [periplasm] | several | - | - | -
7-Aminoclonazepam diffusion extracellular to periplasm | 7-Aminoclonazepam [extracellular space] <=> 7-Aminoclonazepam [periplasm] | several | - | - | -
7-beta-OH-gliclazide-glucuronide diffusion extracellular to periplasm | 7-beta-OH-gliclazide-glucuronide [extracellular space] <=> 7-beta-OH-gliclazide-glucuronide [periplasm] | several | - | - | -
Glucuronate transport in via proton symport (in),7-beta-OH-gliclazide-glucuronide, periplasmatic | 7-beta-OH-gliclazide-glucuronide [periplasm] + H+ [periplasm] => 7-beta-OH-gliclazide-glucuronide [cytosol] + H+ [cytosol] | several | - | - | -
beta-glucuronidase reaction product export,7-beta-OH-gliclazide, periplasmatic | 7-beta-OH-gliclazide [cytosol] => 7-beta-OH-gliclazide [periplasm] | several | - | - | -
7-beta-OH-gliclazide diffusion extracellular to periplasm | 7-beta-OH-gliclazide [extracellular space] <=> 7-beta-OH-gliclazide [periplasm] | several | - | - | -
7-Dehydrochenodeoxycholate diffusion extracellular to periplasm | 7-Dehydrochenodeoxycholate [extracellular space] <=> 7-Dehydrochenodeoxycholate [periplasm] | several | - | - | -
3alpha,12alpha-Dihydroxy-7-oxo-5beta-cholanate diffusion extracellular to periplasm | 3alpha,12alpha-Dihydroxy-7-oxo-5beta-cholanate [extracellular space] <=> 3alpha,12alpha-Dihydroxy-7-oxo-5beta-cholanate [periplasm] | several | - | - | -
Bile acid transport, 7-Dehydrocholate, periplasmatic | 3alpha,12alpha-Dihydroxy-7-oxo-5beta-cholanate [periplasm] + H+ [periplasm] <=> 3alpha,12alpha-Dihydroxy-7-oxo-5beta-cholanate [cytosol] + H+ [cytosol] | several | - | - | -
7-hydroxy-Efavirenz Glucuronide diffusion extracellular to periplasm | 7-hydroxy-Efavirenz Glucuronide [extracellular space] <=> 7-hydroxy-Efavirenz Glucuronide [periplasm] | several | - | - | -
Glucuronate transport in via proton symport 7-hydroxy-Efavirenz Glucuronide, periplasmatic | 7-hydroxy-Efavirenz Glucuronide [periplasm] + H+ [periplasm] => 7-hydroxy-Efavirenz Glucuronide [cytosol] + H+ [cytosol] | several | - | - | -
beta-glucuronidase reaction product export 7-hydroxy-Efavirenz, periplasmatic | 7-hydroxy-Efavirenz [cytosol] => 7-hydroxy-Efavirenz [periplasm] | several | - | - | -
7-hydroxy-Efavirenz diffusion extracellular to periplasm | 7-hydroxy-Efavirenz [extracellular space] <=> 7-hydroxy-Efavirenz [periplasm] | several | - | - | -
8,14-Dihydroxyefavirenz Glucuronide diffusion extracellular to periplasm | 8,14-Dihydroxyefavirenz Glucuronide [extracellular space] <=> 8,14-Dihydroxyefavirenz Glucuronide [periplasm] | several | - | - | -
Glucuronate transport in via proton symport 8 14-Dihydroxyefavirenz Glucuronide, periplasmatic | 8,14-Dihydroxyefavirenz Glucuronide [periplasm] + H+ [periplasm] => 8,14-Dihydroxyefavirenz Glucuronide [cytosol] + H+ [cytosol] | several | - | - | -
beta-glucuronidase reaction product export 8 14-Dihydroxyefavirenz, periplasmatic | 8,14-Dihydroxyefavirenz [cytosol] => 8,14-Dihydroxyefavirenz [periplasm] | several | - | - | -
8,14-Dihydroxyefavirenz diffusion extracellular to periplasm | 8,14-Dihydroxyefavirenz [extracellular space] <=> 8,14-Dihydroxyefavirenz [periplasm] | several | - | - | -
8-hydroxy-Efavirenz Glucuronide diffusion extracellular to periplasm | 8-hydroxy-Efavirenz Glucuronide [extracellular space] <=> 8-hydroxy-Efavirenz Glucuronide [periplasm] | several | - | - | -
Glucuronate transport in via proton symport 8-hydroxy-Efavirenz Glucuronide, periplasmatic | 8-hydroxy-Efavirenz Glucuronide [periplasm] + H+ [periplasm] => 8-hydroxy-Efavirenz Glucuronide [cytosol] + H+ [cytosol] | several | - | - | -
beta-glucuronidase reaction product export 8-hydroxy-Efavirenz, periplasmatic | 8-hydroxy-Efavirenz [cytosol] => 8-hydroxy-Efavirenz [periplasm] | several | - | - | -
8-hydroxy-Efavirenz diffusion extracellular to periplasm | 8-hydroxy-Efavirenz [extracellular space] <=> 8-hydroxy-Efavirenz [periplasm] | several | - | - | -
N-Acetyl-5-Aminosalicylic Acid permease, periplasmatic | N-Acetyl-5-Aminosalicylic Acid [cytosol] <=> N-Acetyl-5-Aminosalicylic Acid [periplasm] | several | - | - | -
N-Acetyl-5-Aminosalicylic Acid diffusion extracellular to periplasm | N-Acetyl-5-Aminosalicylic Acid [extracellular space] <=> N-Acetyl-5-Aminosalicylic Acid [periplasm] | several | - | - | -
acetaldehyde diffusion extracellular to periplasm | Acetaldehyde [extracellular space] <=> Acetaldehyde [periplasm] | several | - | - | -
Acetaldehyde Reversible Transport, periplasmatic | Acetaldehyde [periplasm] <=> Acetaldehyde [cytosol] | several | - | - | -
N-acetyl-D-glucosamine diffusion extracellular to periplasm | N-acetyl-D-glucosamine [extracellular space] <=> N-acetyl-D-glucosamine [periplasm] | several | - | - | -
N-Acetyl-D-glucosamine transport via PEP:Pyr PTS, periplasmatic | N-acetyl-D-glucosamine [periplasm] + Phosphoenolpyruvate [cytosol] => N-acetyl-D-glucosamine 6-phosphate(2-) [cytosol] + Pyruvate [cytosol] | several | - | - | -
N-Acetylisoniazid permease, periplasmatic | N-Acetylisoniazid [cytosol] <=> N-Acetylisoniazid [periplasm] | several | - | - | -
N-Acetylisoniazid diffusion extracellular to periplasm | N-Acetylisoniazid [extracellular space] <=> N-Acetylisoniazid [periplasm] | several | - | - | -
Acetaminophen glucuronide diffusion extracellular to periplasm | Acetaminophen glucuronide [extracellular space] <=> Acetaminophen glucuronide [periplasm] | several | - | - | -
Glucuronate transport in via proton symport Acetaminophen glucuronide, periplasmatic | Acetaminophen glucuronide [periplasm] + H+ [periplasm] => Acetaminophen glucuronide [cytosol] + H+ [cytosol] | several | - | - | -
Acetaminophen Glucuronide diffusion extracellular to periplasm | Acetaminophen Glucuronide [extracellular space] <=> Acetaminophen Glucuronide [periplasm] | several | - | - | -
Glucuronate transport in via proton symport Acetaminophen Glucuronide, periplasmatic | Acetaminophen Glucuronide [periplasm] + H+ [periplasm] => Acetaminophen Glucuronide [cytosol] + H+ [cytosol] | several | - | - | -
beta-glucuronidase reaction product export Acetaminophen, periplasmatic | acetaminophen/ paracetamol [cytosol] => acetaminophen/ paracetamol [periplasm] | several | - | - | -
acetaminophen/ paracetamol diffusion extracellular to periplasm | acetaminophen/ paracetamol [extracellular space] <=> acetaminophen/ paracetamol [periplasm] | several | - | - | -
Acetyl 4-Aminobenzoylglycine Glucuronide diffusion extracellular to periplasm | Acetyl 4-Aminobenzoylglycine Glucuronide [extracellular space] <=> Acetyl 4-Aminobenzoylglycine Glucuronide [periplasm] | several | - | - | -
Glucuronate transport in via proton symport Acetyl 4-Aminobenzoylglycine Glucuronide, periplasmatic | Acetyl 4-Aminobenzoylglycine Glucuronide [periplasm] + H+ [periplasm] => Acetyl 4-Aminobenzoylglycine Glucuronide [cytosol] + H+ [cytosol] | several | - | - | -
beta-glucuronidase reaction product export Acetyl 4-Aminobenzoylglycine, periplasmatic | Acetyl 4-Aminobenzoylglycine [cytosol] => Acetyl 4-Aminobenzoylglycine [periplasm] | several | - | - | -
Acetyl 4-Aminobenzoylglycine diffusion extracellular to periplasm | Acetyl 4-Aminobenzoylglycine [extracellular space] <=> Acetyl 4-Aminobenzoylglycine [periplasm] | several | - | - | -
acetate diffusion extracellular to periplasm | Acetate [extracellular space] <=> Acetate [periplasm] | several | - | - | -
acetate transporter, periplasmatic | Acetate [periplasm] <=> Acetate [cytosol] | several | - | - | -
Adenosine diffusion extracellular to periplasm | Adenosine [extracellular space] <=> Adenosine [periplasm] | several | - | - | -
Adenosine Transport Cnt3, periplasmatic | Adenosine [periplasm] + H+ [periplasm] <=> Adenosine [cytosol] + H+ [cytosol] | several | - | - | -
Adenosylcobalamin diffusion extracellular to periplasm | Adenosylcobalamin [extracellular space] <=> Adenosylcobalamin [periplasm] | several | - | - | -
Adenosylcobalamin transport via ABC system, periplasmatic | Adenosylcobalamin [periplasm] + ATP [cytosol] + H2O [cytosol] => Adenosylcobalamin [cytosol] + ADP [cytosol] + H+ [cytosol] + phosphate [cytosol] | several | - | - | -

Subsystem: Transport, periplasmatic